AGORA2 Salmonella enterica subsp enterica serovar Enteritidis str CDC 2010K 1455: Glycolysis/gluconeogenesis
Organism: Salmonella enterica subsp enterica serovar Enteritidis str CDC 2010K 1455
35 reactions and 36 genes.

1. 6-phospho-beta-glucosidase, EC 3.2.1.86
   Water + Salicin 6-phosphate -> 2-(Hydroxymethyl)phenol + D-Glucose 6-phosphate  (cytosol)
   Genes: SEEE1455_RS35420
   MetaNetX MNXR68225

2. alpha-D-Glucose 6-phosphate ketol-isomerase, EC 5.3.1.9
   D-Glucose 6-phosphate <-> beta-D-glucose 6-phosphate  (cytosol)
   Genes: SEEE1455_RS31420
   MetaNetX MNXR69084

3. beta-D-Glucose 6-phosphate ketol-isomerase, EC 5.3.1.9
   beta-D-glucose 6-phosphate <-> D-Fructose 6-phosphate  (cytosol)
   Genes: SEEE1455_RS31420
   MetaNetX MNXR82946

4. Phosphofructokinase, EC 2.7.1.11
   ATP + D-Fructose 6-phosphate -> ADP + D-Fructose 1,6-bisphosphate + proton  (cytosol)
   Genes: 886724.3.4149_22.peg or 886724.3.681_23.peg
   MetaNetX MNXR102507

5. Fructose-Bisphosphate Aldolase, EC 4.1.2.13
   D-Fructose 1,6-bisphosphate <-> Dihydroxyacetone phosphate + Glyceraldehyde 3-phosphate  (cytosol)
   Genes: 886724.3.2451_5.peg or 886724.3.3156_4.peg
   Rhea 14732; KEGG R01068; MetaNetX MNXR99459

6. Triose-Phosphate Isomerase, EC 5.3.1.1
   Dihydroxyacetone phosphate <-> Glyceraldehyde 3-phosphate  (cytosol)
   Genes: 886724.3.4129_45.peg
   KEGG R01015; MetaNetX MNXR104918

7. Glyceraldehyde-3-Phosphate Dehydrogenase, EC 1.2.1.12, 1.2.1.59
   Glyceraldehyde 3-phosphate + Nicotinamide adenine dinucleotide + hydrogenphosphate <-> 3-Phospho-D-glyceroyl phosphate + proton + Nicotinamide adenine dinucleotide - reduced  (cytosol)
   Rhea 10303; KEGG R01061; MetaNetX MNXR100040

8. Acylphosphatase, EC 3.6.1.7
   3-Phospho-D-glyceroyl phosphate + Water -> 3-Phospho-D-glycerate + proton + hydrogenphosphate  (cytosol)
   Genes: SEEE1455_RS40070
   KEGG R01515; MetaNetX MNXR95410

9. Phosphoglycerate Kinase, EC 2.7.2.3
   3-Phospho-D-glycerate + ATP <-> 3-Phospho-D-glyceroyl phosphate + ADP  (cytosol)
   Genes: 886724.3.2450_30.peg
   Rhea 14804; KEGG R01512; MetaNetX MNXR102538

10. D-Glyceraldehyde-3-phosphate:NADP+ oxidoreductase(phosphorylating), EC 1.2.1.13, 1.2.1.59
   Glyceraldehyde 3-phosphate + Nicotinamide adenine dinucleotide phosphate + hydrogenphosphate <-> 3-Phospho-D-glyceroyl phosphate + proton + Nicotinamide adenine dinucleotide phosphate - reduced  (cytosol)
   Genes: 886724.3.2860_12.peg or 886724.3.519_12.peg
   MetaNetX MNXR50925

11. Phosphoglycerate Mutase, EC 5.4.2.1, 5.4.2.11, 5.4.2.12
   D-Glycerate 2-phosphate <-> 3-Phospho-D-glycerate  (cytosol)
   Genes: 886724.3.1641_33.peg or 886724.3.3037_34.peg or 886724.3.587_33.peg
   Rhea 15904; KEGG R01518; MetaNetX MNXR102547

12. Fructose-Bisphosphatase, EC 3.1.3.11
   D-Fructose 1,6-bisphosphate + Water -> D-Fructose 6-phosphate + hydrogenphosphate  (cytosol)
   Genes: 886724.3.1412_8.peg or 886724.3.4125_10.peg
   MetaNetX MNXR99465

13. Glucose-6-Phosphate Isomerase, EC 5.3.1.9
   D-Glucose 6-phosphate <-> D-Fructose 6-phosphate  (cytosol)
   Genes: 886724.3.1611_27.peg
   MetaNetX MNXR102535

14. Phosphoglucomutase, EC 5.4.2.2, 5.4.2.5, 5.4.2.8
   D-Glucose 1-phosphate <-> D-Glucose 6-phosphate  (cytosol)
   Genes: SEEE1455_RS25010
   KEGG R08639; MetaNetX MNXR102548

15. Salicin 6 phosphate glucohydrolase, EC 3.2.1.86
   Water + Salicin 6-phosphate -> 2-(Hydroxymethyl)phenol + beta-D-glucose 6-phosphate  (cytosol)
   Genes: SEEE1455_RS35420
   MetaNetX MNXR54928

16. Arbutin 6-phosphate glucohydrolase, EC 3.2.1.86
   Arbutin 6-phosphate + Water -> D-Glucose 6-phosphate + Hydroquinone  (cytosol)
   Genes: SEEE1455_RS35420
   MetaNetX MNXR80352

17. Arbutin 6-phosphate glucohydrolase, EC 3.2.1.86
   Arbutin 6-phosphate + Water -> beta-D-glucose 6-phosphate + Hydroquinone  (cytosol)
   Genes: SEEE1455_RS35420
   MetaNetX MNXR79708

18. alcohol dehydrogenase (ethanol), EC 1.1.1.1, 1.1.1.71
   Ethanol + Nicotinamide adenine dinucleotide <-> Acetaldehyde + proton + Nicotinamide adenine dinucleotide - reduced  (cytosol)
   Genes: SEEE1455_RS27900 or SEEE1455_RS30245 or SEEE1455_RS28895
   Rhea 25293; KEGG R00754; MetaNetX MNXR95725

19. Aldehyde Dehydrogenase (Acetaldehyde, NAD), EC 1.2.1.3, 1.2.1.5
   Acetaldehyde + Water + Nicotinamide adenine dinucleotide -> Acetate + 2 proton + Nicotinamide adenine dinucleotide - reduced  (cytosol)
   Genes: SEEE1455_RS35030
   Rhea 25297; KEGG R00710; MetaNetX MNXR95749

20. Acetyl Coenzyme A Synthetase, EC 6.2.1.1
   Acetate + ATP + Coenzyme A -> Acetyl-CoA + AMP + Diphosphate  (cytosol)
   Genes: SEEE1455_RS31170
   Rhea 23179; KEGG R00235; MetaNetX MNXR95413

21. pyruvate dehydrogenase (dihydrolipoamide) reversible, EC 2.3.1.12
   S-Acetyldihydrolipoamide + Coenzyme A <-> Acetyl-CoA + dihydrolipoamide  (cytosol)
   Genes: SEEE1455_RS25605
   MetaNetX MNXR55828

22. pyruvate dehydrogenase (dihydrolipoamide dehydrogenase), EC 1.8.1.4
   dihydrolipoamide + Nicotinamide adenine dinucleotide -> proton + lipoamide + Nicotinamide adenine dinucleotide - reduced  (cytosol)
   Genes: SEEE1455_RS44290
   MetaNetX MNXR55548

23. Thiamin diphosphate carboxylase
   Acetaldehyde + Thiamine diphosphate <-> Hydroxy ethyl Thiamin diphosphate  (cytosol)
   Genes: SEEE1455_RS41235
   MetaNetX MNXR73687

24. aldehyde dehydrogenase D glyceraldehyde NAD
   D-Glyceraldehyde + Water + Nicotinamide adenine dinucleotide -> D-glycerate + 2 proton + Nicotinamide adenine dinucleotide - reduced  (cytosol)
   Genes: SEEE1455_RS35030

25. 6-phospho-beta-glucosidase, EC 3.2.1.86
   6-Phospho-beta-D-glucosyl-(1,4)-D-glucose + Water -> D-Glucose 6-phosphate + D-glucose  (cytosol)
   Genes: SEEE1455_RS35420
   MetaNetX MNXR93692

26. aldose 1-epimerase (glucose), reversible, EC 5.1.3.3
   beta D-glucose <-> D-glucose  (cytosol)
   Genes: SEEE1455_RS31560
   MetaNetX MNXR93728

27. Hexokinase (D-Glucose:ATP), EC 2.7.1.1, 2.7.1.2
   ATP + D-glucose -> ADP + D-Glucose 6-phosphate + proton  (cytosol)
   Genes: SEEE1455_RS41225
   Rhea 17828; KEGG R00299; MetaNetX MNXR100612

28. Enolase, EC 4.2.1.11
   D-Glycerate 2-phosphate <-> Water + Phosphoenolpyruvate  (cytosol)
   Genes: 886724.3.2583_3.peg
   Rhea 10167; KEGG R00658; MetaNetX MNXR97932

29. Pyruvate Kinase, EC 2.7.1.40
   ADP + proton + Phosphoenolpyruvate -> ATP + Pyruvate  (cytosol)
   Genes: 886724.3.1943_36.peg or 886724.3.734_36.peg
   Rhea 18160; KEGG R00200; MetaNetX MNXR103371

30. L-Lactate Dehydrogenase, EC 1.1.1.27
   L-lactate + Nicotinamide adenine dinucleotide <-> proton + Nicotinamide adenine dinucleotide - reduced + Pyruvate  (cytosol)
   Genes: SEEE1455_RS38095
   Rhea 23447; KEGG R00703; MetaNetX MNXR101040

31. phosphoenolpyruvate synthase, EC 2.7.9.2
   ATP + Water + Pyruvate -> AMP + 2 proton + Phosphoenolpyruvate + hydrogenphosphate  (cytosol)
   Genes: SEEE1455_RS27195
   MetaNetX MNXR4414

32. fructose-1-phosphate kinase, EC 2.7.1.56
   ATP + D-Fructose 1-phosphate -> ADP + D-Fructose 1,6-bisphosphate + proton  (cytosol)
   Genes: SEEE1455_RS38265 and unknown gene
   MetaNetX MNXR2301

33. glucose-1-phosphate adenylyltransferase, EC 2.7.7.27
   ATP + D-Glucose 1-phosphate + proton -> ADP alpha-D-glucoside(2-) + Diphosphate  (cytosol)
   Genes: SEEE1455_RS29740 and unknown gene
   MetaNetX MNXR33815

34. ATPD-glucose 6-phosphotransferase, EC 2.7.1.1
   ATP + beta D-glucose -> ADP + beta-D-glucose 6-phosphate + proton  (cytosol)
   Genes: SEEE1455_RS41225
   MetaNetX MNXR5673

35. Phosphofructokinase, EC 2.7.1.11
   ATP + D-Tagatose 6-phosphate -> ADP + proton + D-Tagatose 1,6-biphosphate  (cytosol)
   Genes: (SEEE1455_RS38265 and unknown gene) or SEEE1455_RS43210
   MetaNetX MNXR4173